One subsystem of Model Exported from COBRA Toolbox (emilpaulitz/PCM), a genome-scale metabolic model of an organism or community that the file does not name: 3 reactions and 4 genes.

reaction | equation | compartment | EC | gene rule | PMID
uroporphyrinogen III decarboxylase d0 | 4 H+, proton + Uroporphyrinogen_III => 4 CO2, carbon dioxide + Coproporphyrinogen_III | chloroplast | 4.1.1.37 | LOC112285733 or LOC112290427 | -
coproporphyrinogen III oxidase d0 | O2, oxygen + 2 H+, proton + Coproporphyrinogen_III => 2 H2O, water + 2 CO2, carbon dioxide + Protoporphyrinogen_IX | chloroplast | 1.3.3.3 | LOC112273886 or LOC112275085 | -
protoporphyrinogen-IX:oxygen oxidoreductase | 3 O2, oxygen + Protoporphyrinogen_IX => 3 Hydrogen peroxide + Protoporphyrin | chloroplast | 1.3.3.4 | - | -

Subsystem: MetaCyc:heme b biosynthesis I (aerobic)